(46) Vitamin B9 in an organism or community that the file does not name
Subsystem of bacc_sp_cf (Porthmeus/MeMoMe), a genome-scale metabolic model of an organism or community that the file does not name. It holds 4 reactions.

1. NADH:6,7-dihydropteridine oxidoreductase, EC 1.5.1.34, 1.6.99.7
   H+ + NADH + Dihydrobiopterin -> NAD + Tetrahydrobiopterin  (cytosol)

2. NADPH:6,7-dihydropteridine oxidoreductase, EC 1.5.1.34
   H+ + NADPH + Dihydrobiopterin -> NADP + Tetrahydrobiopterin  (cytosol)

3. 2-Amino-4-hydroxy-6-(erythro-1,2,3-trihydroxypropyl), EC 3.1.3.1
   3 H2O + 7,8-Dihydroneopterin 3'-triphosphate -> 3 H+ + 3 Phosphate + Dihydroneopterin  (cytosol)

4. 2-Amino-4-hydroxy-6-(erythro-1,2,3-trihydroxypropyl), EC 4.2.3.12
   7,8-Dihydroneopterin 3'-triphosphate <-> H+ + Triphosphate + 6-Pyruvoyltetrahydropterin  (cytosol)